Metabolic pathways - Lactobacillus helveticus H9 (part 2 of 3)
KEGG pathway lhh01100
Organism: Lactobacillus helveticus H9 (Prokaryotes > Bacteria > Bacilli > Lactobacillus)
Projected from a reference pathway through KEGG orthologs, so not all of it need apply to this organism.

## Glycolysis (Embden-Meyerhof pathway), glucose => pyruvate (module M00001, partly present)
7) 3-Phospho-D-glyceroyl phosphate <=> 3-Phospho-D-glycerate. Reaction R01512 (pgk), as in step 3 of module M00002.
8) 3-Phospho-D-glycerate <=> 2-Phospho-D-glycerate. Reaction R01518 (gpmA, LBH_0283), as in step 4 of module M00002.
9) 2-Phospho-D-glycerate <=> Phosphoenolpyruvate. Reaction R00658 (eno), as in step 5 of module M00002.
10) Phosphoenolpyruvate <=> Pyruvate. Reaction R00200 (LBH_0859), as in step 6 of module M00002.

## Pimeloyl-ACP biosynthesis, BioC-BioH pathway, malonyl-ACP => pimeloyl-ACP (module M00572, partly present)
1) Malonyl-[acyl-carrier protein] <=> Malonyl-[acp] methyl ester. Reaction R09543. No gene is listed for this step.
2) Malonyl-[acp] methyl ester <=> 3-Ketoglutaryl-[acp] methyl ester. Malonyl-[acp] methyl ester + Malonyl-[acyl-carrier protein] <=> 3-Ketoglutaryl-[acp] methyl ester + CO2 + Acyl-carrier protein (R10115, EC 2.3.1.179). Catalysed by 3-oxoacyl-[acyl-carrier-protein] synthase II: LBH_1619.
3) 3-Ketoglutaryl-[acp] methyl ester <=> 3-Hydroxyglutaryl-[acp] methyl ester. 3-Ketoglutaryl-[acp] methyl ester + NADPH + H+ <=> 3-Hydroxyglutaryl-[acp] methyl ester + NADP+ (R10116, EC 1.1.1.100). Catalysed by 3-oxoacyl-[acyl-carrier protein] reductase: LBH_0568, LBH_1620.
4) 3-Hydroxyglutaryl-[acp] methyl ester <=> Enoylglutaryl-[acp] methyl ester. 3-Hydroxyglutaryl-[acp] methyl ester <=> Enoylglutaryl-[acp] methyl ester + H2O (R10117, EC 4.2.1.59). Catalysed by 3-hydroxyacyl-[acyl-carrier-protein] dehydratase: LBH_1617, LBH_1625.
5) Enoylglutaryl-[acp] methyl ester <=> Glutaryl-[acp] methyl ester. Enoylglutaryl-[acp] methyl ester + NADPH + H+ <=> Glutaryl-[acp] methyl ester + NADP+ (R10118, EC 1.3.1.10). Catalysed by enoyl-[acyl-carrier protein] reductase I: LBH_1613.
6) Glutaryl-[acp] methyl ester <=> 3-Ketopimeloyl-[acp] methyl ester. Glutaryl-[acp] methyl ester + Malonyl-[acyl-carrier protein] <=> 3-Ketopimeloyl-[acp] methyl ester + CO2 + Acyl-carrier protein (R10119, EC 2.3.1.179). Catalysed by 3-oxoacyl-[acyl-carrier-protein] synthase II: LBH_1619.
7) 3-Ketopimeloyl-[acp] methyl ester <=> 3-Hydroxypimeloyl-[acp] methyl ester. 3-Ketopimeloyl-[acp] methyl ester + NADPH + H+ <=> 3-Hydroxypimeloyl-[acp] methyl ester + NADP+ (R10120, EC 1.1.1.100). Catalysed by 3-oxoacyl-[acyl-carrier protein] reductase: LBH_0568, LBH_1620.
8) 3-Hydroxypimeloyl-[acp] methyl ester <=> Enoylpimeloyl-[acp] methyl ester. 3-Hydroxypimeloyl-[acp] methyl ester <=> Enoylpimeloyl-[acp] methyl ester + H2O (R10121, EC 4.2.1.59). Catalysed by 3-hydroxyacyl-[acyl-carrier-protein] dehydratase: LBH_1617, LBH_1625.
9) Enoylpimeloyl-[acp] methyl ester <=> Pimeloyl-[acyl-carrier protein] methyl ester. Enoylpimeloyl-[acp] methyl ester + NADPH + H+ <=> Pimeloyl-[acyl-carrier protein] methyl ester + NADP+ (R10122, EC 1.3.1.10). Catalysed by enoyl-[acyl-carrier protein] reductase I: LBH_1613.
10) Pimeloyl-[acyl-carrier protein] methyl ester <=> Pimeloyl-[acyl-carrier protein]. Reaction R09725. No gene is listed for this step.

## De novo pyrimidine biosynthesis, glutamine (+ PRPP) => UMP (module M00051, partly present)
1) L-Glutamine <=> Carbamoyl phosphate. 2 ATP + L-Glutamine + HCO3- + H2O <=> 2 ADP + Orthophosphate + L-Glutamate + Carbamoyl phosphate (R00575, EC 6.3.5.5). Catalysed by carbamoyl-phosphate synthase large subunit: carB (LBH_1023), carB (LBH_1212); carbamoyl-phosphate synthase small subunit: LBH_1024, LBH_1213.
2) Carbamoyl phosphate <=> N-Carbamoyl-L-aspartate. Carbamoyl phosphate + L-Aspartate <=> Orthophosphate + N-Carbamoyl-L-aspartate (R01397, EC 2.1.3.2). Catalysed by aspartate carbamoyltransferase catalytic subunit: pyrB (LBH_1215).
3) N-Carbamoyl-L-aspartate <=> (S)-Dihydroorotate. (S)-Dihydroorotate + H2O <=> N-Carbamoyl-L-aspartate (R01993, EC 3.5.2.3). Catalysed by dihydroorotase: pyrC (LBH_1214).
4) (S)-Dihydroorotate <=> Orotate. (S)-Dihydroorotate + Fumarate <=> Orotate + Succinate (R01867, EC 1.3.98.1). Catalysed by dihydroorotate dehydrogenase (fumarate): LBH_1217.
5) Orotate + 5-Phospho-alpha-D-ribose 1-diphosphate <=> Orotidine 5'-phosphate. Orotidine 5'-phosphate + Diphosphate <=> Orotate + 5-Phospho-alpha-D-ribose 1-diphosphate (R01870, EC 2.4.2.10). Catalysed by orotate phosphoribosyltransferase: pyrE (LBH_1219).
6) Orotidine 5'-phosphate <=> UMP. Orotidine 5'-phosphate <=> UMP + CO2 (R00965, EC 4.1.1.23). Catalysed by orotidine-5'-phosphate decarboxylase: LBH_1218.

## C5 isoprenoid biosynthesis, mevalonate pathway (module M00095, partly present)
1) Acetyl-CoA <=> Acetoacetyl-CoA. 2 Acetyl-CoA <=> CoA + Acetoacetyl-CoA (R00238, EC 2.3.1.9). Catalysed by acetyl-CoA C-acetyltransferase: LBH_0530.
2) Acetoacetyl-CoA + Acetyl-CoA <=> (S)-3-Hydroxy-3-methylglutaryl-CoA. (S)-3-Hydroxy-3-methylglutaryl-CoA + CoA <=> Acetyl-CoA + H2O + Acetoacetyl-CoA (R01978, EC 2.3.3.10). Catalysed by hydroxymethylglutaryl-CoA synthase: LBH_0532.
3) (S)-3-Hydroxy-3-methylglutaryl-CoA <=> (R)-Mevalonate. Reaction R02082. No gene is listed for this step.
4) (R)-Mevalonate <=> (R)-5-Phosphomevalonate. ATP + (R)-Mevalonate <=> ADP + (R)-5-Phosphomevalonate (R02245, EC 2.7.1.36). Catalysed by mevalonate kinase: LBH_1041.
5) (R)-5-Phosphomevalonate <=> (R)-5-Diphosphomevalonate. ATP + (R)-5-Phosphomevalonate <=> ADP + (R)-5-Diphosphomevalonate (R03245, EC 2.7.4.2). Catalysed by phosphomevalonate kinase: LBH_1043.
6) (R)-5-Diphosphomevalonate <=> Isopentenyl diphosphate. ATP + (R)-5-Diphosphomevalonate <=> ADP + Orthophosphate + Isopentenyl diphosphate + CO2 (R01121, EC 4.1.1.33). Catalysed by diphosphomevalonate decarboxylase: LBH_1042.
7) Isopentenyl diphosphate <=> Dimethylallyl diphosphate (R01123, EC 5.3.3.2). Catalysed by isopentenyl-diphosphate Delta-isomerase: LBH_1044.

## Guanine ribonucleotide biosynthesis, IMP => GDP,GTP (module M00050, partly present)
1) IMP <=> Xanthosine 5'-phosphate. IMP + NAD+ + H2O <=> Xanthosine 5'-phosphate + NADH + H+ (R01130, EC 1.1.1.205). Catalysed by IMP dehydrogenase: LBH_0169.
2) Xanthosine 5'-phosphate <=> GMP. ATP + Xanthosine 5'-phosphate + Ammonia <=> AMP + Diphosphate + GMP (R01230, EC 6.3.5.2). Catalysed by GMP synthase (glutamine-hydrolysing): guaA (LBH_0208). Alternatively: ATP + Xanthosine 5'-phosphate + L-Glutamine + H2O <=> AMP + Diphosphate + GMP + L-Glutamate (R01231, EC 6.3.5.2). Catalysed by GMP synthase (glutamine-hydrolysing): guaA.
3) GMP <=> GDP. ATP + GMP <=> ADP + GDP (R00332, EC 2.7.4.8). Catalysed by guanylate kinase: gmk (LBH_1167), LBH_1527.
4) GDP <=> GTP. Reaction R00330. No gene is listed for this step.

## Adenine ribonucleotide biosynthesis, IMP => ADP,ATP (module M00049, partly present)
1) IMP <=> N6-(1,2-Dicarboxyethyl)-AMP. GTP + IMP + L-Aspartate <=> GDP + Orthophosphate + N6-(1,2-Dicarboxyethyl)-AMP (R01135, EC 6.3.4.4). Catalysed by adenylosuccinate synthase: LBH_1676.
2) N6-(1,2-Dicarboxyethyl)-AMP <=> AMP. N6-(1,2-Dicarboxyethyl)-AMP <=> Fumarate + AMP (R01083, EC 4.3.2.2). Catalysed by adenylosuccinate lyase: LBH_1675.
3) AMP <=> ADP. ATP + AMP <=> 2 ADP (R00127, EC 2.7.4.3). Catalysed by adenylate kinase: adk (LBH_0265).
4) ADP <=> ATP. Reaction R00331. No gene is listed for this step.

## Pyrimidine ribonucleotide biosynthesis, UMP => UDP/UTP,CDP/CTP (module M00052, partly present)
1) UMP <=> UDP. ATP + UMP <=> ADP + UDP (R00158, EC 2.7.4.22). Catalysed by uridylate kinase: pyrH (LBH_1115).
2) UDP <=> UTP. Reaction R00156. No gene is listed for this step.
3) UTP <=> CTP. ATP + UTP + Ammonia <=> ADP + Orthophosphate + CTP (R00571, EC 6.3.4.2). Catalysed by CTP synthase: pyrG (LBH_0196). Alternatively: ATP + UTP + L-Glutamine + H2O <=> ADP + Orthophosphate + CTP + L-Glutamate (R00573, EC 6.3.4.2). Catalysed by CTP synthase: pyrG.
4) CTP <=> CDP. Reaction R00570. No gene is listed for this step.

## NAD biosynthesis, aspartate => quinolinate => NAD (module M00115, partly present)
1) L-Aspartate <=> Iminoaspartate. Reaction R00481 or R07410 or R07407. No gene is listed for this step.
2) Iminoaspartate <=> Quinolinate. Reaction R04292. No gene is listed for this step.
3) Quinolinate <=> Nicotinate D-ribonucleotide. Nicotinate D-ribonucleotide + Diphosphate + CO2 <=> Quinolinate + 5-Phospho-alpha-D-ribose 1-diphosphate (R03348, EC 2.4.2.19). Catalysed by nicotinate-nucleotide pyrophosphorylase (carboxylating): nadC (LBH_1649).
4) Nicotinate D-ribonucleotide <=> Deamino-NAD+. ATP + Nicotinate D-ribonucleotide <=> Diphosphate + Deamino-NAD+ (R03005, EC 2.7.7.18). Catalysed by nicotinate-nucleotide adenylyltransferase: nadD (LBH_1333).
5) Deamino-NAD+ <=> NAD+. ATP + Deamino-NAD+ + Ammonia <=> AMP + Diphosphate + NAD+ (R00189, EC 6.3.1.5). Catalysed by NAD+ synthase: nadE (LBH_0435).

## Cysteine biosynthesis, methionine => cysteine (module M00609, partly present)
1) L-Methionine <=> S-Adenosyl-L-methionine. Orthophosphate + Diphosphate + S-Adenosyl-L-methionine <=> ATP + L-Methionine + H2O (R00177, EC 2.5.1.6). Catalysed by S-adenosylmethionine synthetase: LBH_1444.
2) S-Adenosyl-L-methionine <=> S-Adenosyl-L-homocysteine. Reaction R10404. No gene is listed for this step.
3) S-Adenosyl-L-homocysteine <=> S-Ribosyl-L-homocysteine. S-Adenosyl-L-homocysteine + H2O <=> S-Ribosyl-L-homocysteine + Adenine (R00194, EC 3.2.2.9). Catalysed by adenosylhomocysteine nucleosidase: LBH_0723.
4) S-Ribosyl-L-homocysteine <=> L-Homocysteine. S-Ribosyl-L-homocysteine <=> (S)-4,5-Dihydroxypentane-2,3-dione + L-Homocysteine (R01291, EC 4.4.1.21). Catalysed by S-ribosylhomocysteine lyase: LBH_1603.
5) L-Homocysteine <=> L-Cystathionine. Reaction R10305. No gene is listed for this step.
6) L-Cystathionine <=> L-Cysteine. Reaction R01001. No gene is listed for this step.

## Pyrimidine deoxyribonucleotide biosynthesis, UDP => dTTP (module M00938, partly present)
1) UDP <=> dUDP. Reaction R02018. No gene is listed for this step.
2) dUDP <=> dUTP. Reaction R02331. No gene is listed for this step.
3) dUTP <=> dUMP. dUTP + H2O <=> dUMP + Diphosphate (R02100, EC 3.6.1.23). Catalysed by dUTP diphosphatase: LBH_0292.
4) dUMP <=> dTMP. dUMP + 5,10-Methylenetetrahydrofolate <=> Dihydrofolate + dTMP (R02101, EC 2.1.1.45). Catalysed by thymidylate synthase: thyA (LBH_0787).
5) dTMP <=> dTDP. ATP + dTMP <=> ADP + dTDP (R02094, EC 2.7.4.9). Catalysed by dTMP kinase: tmk (LBH_0325).
6) dTDP <=> dTTP. Reaction R02093. No gene is listed for this step.

## Ornithine-ammonia cycle (module M00978, partly present)
1) Ammonia <=> L-Glutamine. ATP + L-Glutamate + Ammonia <=> ADP + Orthophosphate + L-Glutamine (R00253, EC 6.3.1.2). Catalysed by glutamine synthetase: LBH_1303.
2) L-Glutamine <=> Carbamoyl phosphate. Reaction R00575 (carB, LBH_1024, LBH_1213), as in step 1 of module M00051.
3) Carbamoyl phosphate <=> L-Citrulline. Carbamoyl phosphate + L-Ornithine <=> Orthophosphate + L-Citrulline (R01398, EC 2.1.3.3). Catalysed by ornithine carbamoyltransferase: arcB (LBH_1083).
4) L-Citrulline <=> N-(L-Arginino)succinate. Reaction R01954. No gene is listed for this step.
5) N-(L-Arginino)succinate <=> L-Arginine. Reaction R01086. No gene is listed for this step.
6) L-Arginine <=> CO2 + Ammonia. Reaction R13308. No gene is listed for this step.

## Serine biosynthesis, glycerate-3P => serine (module M00020, partly present)
1) 3-Phospho-D-glycerate <=> 3-Phosphonooxypyruvate. 3-Phospho-D-glycerate + NAD+ <=> 3-Phosphonooxypyruvate + NADH + H+ (R01513, EC 1.1.1.95). Catalysed by D-3-phosphoglycerate dehydrogenase / 2-oxoglutarate reductase: LBH_1232.
2) 3-Phosphonooxypyruvate <=> O-Phospho-L-serine. O-Phospho-L-serine + 2-Oxoglutarate <=> 3-Phosphonooxypyruvate + L-Glutamate (R04173, EC 2.6.1.52). Catalysed by phosphoserine aminotransferase: LBH_1233.
3) O-Phospho-L-serine <=> L-Serine. Reaction R00582. No gene is listed for this step.

## UDP-Glc biosynthesis, Glc => UDP-Glc (module M00549, partly present)
1) alpha-D-Glucose <=> alpha-D-Glucose 6-phosphate. Reaction R01786 or R02189. No gene is listed for this step.
2) alpha-D-Glucose 6-phosphate <=> D-Glucose 1-phosphate. D-Glucose 1-phosphate <=> alpha-D-Glucose 6-phosphate (R00959, EC 5.4.2.2). Catalysed by phosphoglucomutase: LBH_0584.
3) D-Glucose 1-phosphate <=> UDP-glucose. UTP + D-Glucose 1-phosphate <=> Diphosphate + UDP-glucose (R00289, EC 2.7.7.9). Catalysed by UTP--glucose-1-phosphate uridylyltransferase: LBH_0528, LBH_1500.

## Further reactions
* 3-Oxohexanoyl-CoA <=> Butanoyl-CoA + Acetyl-CoA. Acetyl-CoA + Butanoyl-CoA <=> CoA + 3-Oxohexanoyl-CoA (R01177, EC 2.3.1.9). Catalysed by acetyl-CoA C-acetyltransferase: LBH_0530.
* Fumarate <=> (S)-Malate. (S)-Malate <=> Fumarate + H2O (R01082, EC 4.2.1.2). Catalysed by fumarate hydratase, class II: fumC (LBH_0796).
* 2-Hydroxymuconate <=> gamma-Oxalocrotonate (R03966, EC 5.3.2.6). Catalysed by 4-oxalocrotonate tautomerase: LBH_1185.
* Acetaldehyde <=> Acetyl-CoA. Acetaldehyde + CoA + NAD+ <=> Acetyl-CoA + NADH + H+ (R00228, EC 1.2.1.10). Catalysed by acetaldehyde dehydrogenase / alcohol dehydrogenase: adhE (LBH_0396).
* 2-Hydroxy-5-methyl-cis,cis-muconate <=> 2-Oxo-5-methyl-cis-muconate (R05389, EC 5.3.2.6). Catalysed by 4-oxalocrotonate tautomerase: LBH_1185.
* Phosphoenolpyruvate <=> Oxaloacetate. Orthophosphate + Oxaloacetate <=> H2O + Phosphoenolpyruvate + CO2 (R00345, EC 4.1.1.31). Catalysed by phosphoenolpyruvate carboxylase: LBH_0964.
* D-Erythrose 4-phosphate + Glycerone phosphate <=> Sedoheptulose 1,7-bisphosphate. Sedoheptulose 1,7-bisphosphate <=> Glycerone phosphate + D-Erythrose 4-phosphate (R01829, EC 4.1.2.13). Catalysed by fructose-bisphosphate aldolase, class II: LBH_1404.
* 5'-Methylthioadenosine <=> 5-Methylthio-D-ribose. 5'-Methylthioadenosine + H2O <=> Adenine + 5-Methylthio-D-ribose (R01401, EC 3.2.2.9). Catalysed by adenosylhomocysteine nucleosidase: LBH_0723.
* 3-Methyl-2-oxobutanoic acid <=> L-Valine. L-Valine + 2-Oxoglutarate <=> 3-Methyl-2-oxobutanoic acid + L-Glutamate (R01214, EC 2.6.1.42). Catalysed by branched-chain amino acid aminotransferase: LBH_1183.
* (S)-3-Methyl-2-oxopentanoic acid <=> L-Isoleucine. L-Isoleucine + 2-Oxoglutarate <=> (S)-3-Methyl-2-oxopentanoic acid + L-Glutamate (R02199, EC 2.6.1.42). Catalysed by branched-chain amino acid aminotransferase: LBH_1183.
* 5-Oxopentanoate <=> Glutarate. 5-Oxopentanoate + NAD+ + H2O <=> Glutarate + NADH + H+ (R02401, EC 1.2.1.20). Catalysed by succinate-semialdehyde dehydrogenase / glutarate-semialdehyde dehydrogenase: LBH_1459.
* D-Glycerate <=> 2-Phospho-D-glycerate. D-Glycerate + ATP <=> 2-Phospho-D-glycerate + ADP (R08572, EC 2.7.1.165). Catalysed by glycerate 2-kinase: LBH_0618.
* L-Glutamate <=> L-Glutamyl-tRNA(Glu). tRNA(Glu) + L-Glutamate + ATP <=> L-Glutamyl-tRNA(Glu) + Diphosphate + AMP (R05578, EC 6.1.1.24). Catalysed by nondiscriminating glutamyl-tRNA synthetase: gltX (LBH_0294).
* Riboflavin <=> FMN. ATP + Riboflavin <=> ADP + FMN (R00549, EC 2.7.1.26). Catalysed by riboflavin kinase / FMN adenylyltransferase: LBH_1101.
* FMN <=> FAD. ATP + FMN <=> Diphosphate + FAD (R00161, EC 2.7.7.2). Catalysed by riboflavin kinase / FMN adenylyltransferase: LBH_1101.
* Adenylyl-[sulfur-carrier protein] <=> Thiocarboxy-[sulfur-carrier protein]. [Enzyme]-S-sulfanylcysteine + Adenylyl-[sulfur-carrier protein] + Reduced acceptor <=> AMP + Thiocarboxy-[sulfur-carrier protein] + [Enzyme]-cysteine + Acceptor (R07461, EC 2.8.1.4). Catalysed by tRNA uracil 4-sulfurtransferase: LBH_0676.
* 4-Amino-2-methyl-5-(phosphooxymethyl)pyrimidine <=> 4-Amino-5-hydroxymethyl-2-methylpyrimidine diphosphate. ATP + 4-Amino-2-methyl-5-(phosphooxymethyl)pyrimidine <=> ADP + 4-Amino-5-hydroxymethyl-2-methylpyrimidine diphosphate (R04509, EC 2.7.4.7). Catalysed by hydroxymethylpyrimidine/phosphomethylpyrimidine kinase: LBH_1664.
* L-Cystathionine <=> L-Homocysteine. L-Cystathionine + H2O <=> L-Homocysteine + Ammonia + Pyruvate (R01286, EC 4.4.1.13). Catalysed by cysteine-S-conjugate beta-lyase: LBH_0637.
* L-Homocysteine <=> L-Methionine. 5-Methyltetrahydropteroyltri-L-glutamate + L-Homocysteine <=> Tetrahydropteroyltri-L-glutamate + L-Methionine (R04405, EC 2.1.1.14). Catalysed by 5-methyltetrahydropteroyltriglutamate--homocysteine methyltransferase: LBH_1604.
* Cob(II)yrinate a,c diamide <=> Adenosyl cobyrinate a,c diamide. 2 ATP + 2 Cob(II)yrinate a,c diamide + [Reduced NADPH---hemoprotein reductase] <=> 2 Triphosphate + 2 Adenosyl cobyrinate a,c diamide + [Oxidized NADPH---hemoprotein reductase] (R12184, EC 2.5.1.17). Catalysed by cob(I)alamin adenosyltransferase: LBH_0031.
* L-Leucine <=> 4-Methyl-2-oxopentanoate. L-Leucine + 2-Oxoglutarate <=> 4-Methyl-2-oxopentanoate + L-Glutamate (R01090, EC 2.6.1.42). Catalysed by branched-chain amino acid aminotransferase: LBH_1183.
* D-Fructose 6-phosphate <=> D-Mannose 6-phosphate. D-Mannose 6-phosphate <=> D-Fructose 6-phosphate (R00772, EC 5.3.1.8). Catalysed by mannose-6-phosphate isomerase: LBH_0638.
* Anthraniloyl-CoA <=> 2-Methylquinolin-4-ol. Anthraniloyl-CoA + 2 Malonyl-CoA <=> 2-Methylquinolin-4-ol + 3 CO2 + 3 CoA (R12049, EC 2.3.1.-). Catalysed by acyl carrier protein: acpP (LBH_1151), LBH_1622.
* 3-Dehydroquinate <=> 3-Dehydroshikimate. 3-Dehydroquinate <=> 3-Dehydroshikimate + H2O (R03084, EC 4.2.1.10). Catalysed by 3-dehydroquinate dehydratase I: aroD (LBH_1287).
* 5,10-Methylenetetrahydrofolate <=> 5-Methyltetrahydrofolate. 5-Methyltetrahydrofolate + NAD+ <=> 5,10-Methylenetetrahydrofolate + NADH + H+ (R07168, EC 1.5.1.54). Catalysed by methylenetetrahydrofolate reductase (NADH): LBH_1605.
* 2-Oxo-3-hydroxy-4-phosphobutanoate <=> O-Phospho-4-hydroxy-L-threonine. O-Phospho-4-hydroxy-L-threonine + 2-Oxoglutarate <=> 2-Oxo-3-hydroxy-4-phosphobutanoate + L-Glutamate (R05085, EC 2.6.1.52). Catalysed by phosphoserine aminotransferase: LBH_1233.
* IMP <=> Inosine. IMP + H2O <=> Inosine + Orthophosphate (R01126, EC 3.1.3.5). Catalysed by 5'-nucleotidase: LBH_0947.
* AMP <=> Adenosine. AMP + H2O <=> Adenosine + Orthophosphate (R00183, EC 3.1.3.5). Catalysed by 5'-nucleotidase: LBH_0947.
* Adenosine <=> Inosine. Adenosine + H2O <=> Inosine + Ammonia (R01560, EC 3.5.4.4). Catalysed by adenosine deaminase: LBH_1480.
* Thiamin monophosphate <=> Thiamine. Thiamin monophosphate + H2O <=> Thiamine + Orthophosphate (R02135, EC 3.1.3.100). Catalysed by ribosome biogenesis GTPase / thiamine phosphate phosphatase: LBH_1160.
* Thiamine <=> Thiamin diphosphate. ATP + Thiamine <=> AMP + Thiamin diphosphate (R00619, EC 2.7.6.2). Catalysed by thiamine pyrophosphokinase: LBH_1158.
* D-Glucose 1-phosphate <=> ADP-glucose. ATP + D-Glucose 1-phosphate <=> Diphosphate + ADP-glucose (R00948, EC 2.7.7.27). Catalysed by glucose-1-phosphate adenylyltransferase: LBH_0583.
* Reduced FMN <=> FMN. Reduced FMN + NAD+ <=> FMN + NADH + H+ (R05705, EC 1.5.1.36). Catalysed by flavin reductase (NADH) subunit 1: LBH_1581; flavin reductase (NADH) subunit 2: LBH_1580.
* Decaprenol phosphate + UDP-N-acetyl-D-glucosamine <=> GlcNAc-pyrophosphoryldecaprenol. UDP-N-acetyl-D-glucosamine + Decaprenol phosphate <=> UMP + GlcNAc-pyrophosphoryldecaprenol (R12075, EC 2.7.8.35). Catalysed by UDP-GlcNAc:undecaprenyl-phosphate/decaprenyl-phosphate GlcNAc-1-phosphate transferase: LBH_0573.
* 1-Acyl-sn-glycerol 3-phosphate <=> Phosphatidate. Phosphatidate + CoA <=> 1-Acyl-sn-glycerol 3-phosphate + Acyl-CoA (R02241, EC 2.3.1.51). Catalysed by 1-acyl-sn-glycerol-3-phosphate acyltransferase: LBH_1119.
* GMP <=> Guanosine. GMP + H2O <=> Guanosine + Orthophosphate (R01227, EC 3.1.3.5). Catalysed by 5'-nucleotidase: LBH_0947.
* 4-Amino-5-hydroxymethyl-2-methylpyrimidine <=> 4-Amino-2-methyl-5-(phosphooxymethyl)pyrimidine. ATP + 4-Amino-5-hydroxymethyl-2-methylpyrimidine <=> ADP + 4-Amino-2-methyl-5-(phosphooxymethyl)pyrimidine (R03471, EC 2.7.1.49). Catalysed by hydroxymethylpyrimidine/phosphomethylpyrimidine kinase: LBH_1664.
* Succinate semialdehyde <=> Succinate. Succinate semialdehyde + NAD+ + H2O <=> Succinate + NADH + H+ (R00713, EC 1.2.1.16). Catalysed by succinate-semialdehyde dehydrogenase / glutarate-semialdehyde dehydrogenase: LBH_1459.
* Succinate semialdehyde <=> Succinate. Succinate semialdehyde + NADP+ + H2O <=> Succinate + NADPH + H+ (R00714, EC 1.2.1.16, 1.2.1.79). Catalysed by succinate-semialdehyde dehydrogenase / glutarate-semialdehyde dehydrogenase: LBH_1459.
* Phosphatidate <=> CDP-diacylglycerol. CTP + Phosphatidate <=> Diphosphate + CDP-diacylglycerol (R01799, EC 2.7.7.41). Catalysed by phosphatidate cytidylyltransferase: cdsA (LBH_1112).
* L-Ornithine <=> Putrescine. L-Ornithine <=> Putrescine + CO2 (R00670, EC 4.1.1.17). Catalysed by ornithine decarboxylase: LBH_0895, LBH_1501.
* D-Glucose 1-phosphate <=> D-Glucose 6-phosphate (R08639, EC 5.4.2.2). Catalysed by phosphoglucomutase: LBH_0584.
* UDP-N-acetyl-alpha-D-glucosamine <=> UDP-N-acetyl-D-mannosamine (R00420, EC 5.1.3.14). Catalysed by UDP-N-acetylglucosamine 2-epimerase (non-hydrolysing): LBH_0523.
* D-Ribose 5-phosphate <=> 5-Phospho-alpha-D-ribose 1-diphosphate. ATP + D-Ribose 5-phosphate <=> AMP + 5-Phospho-alpha-D-ribose 1-diphosphate (R01049, EC 2.7.6.1). Catalysed by ribose-phosphate pyrophosphokinase: LBH_0112, LBH_0190.
* Malonyl-[acyl-carrier protein] + Hexadecanoyl-[acp] <=> 3-Oxostearoyl-[acp]. Hexadecanoyl-[acp] + Malonyl-[acyl-carrier protein] <=> 3-Oxostearoyl-[acp] + Acyl-carrier protein + CO2 (R07762, EC 2.3.1.179). Catalysed by 3-oxoacyl-[acyl-carrier-protein] synthase II: LBH_1619.
* 3-Oxostearoyl-[acp] <=> (3R)-3-Hydroxyoctadecanoyl-[acyl-carrier protein]. 3-Oxostearoyl-[acp] + NADPH + H+ <=> (3R)-3-Hydroxyoctadecanoyl-[acyl-carrier protein] + NADP+ (R07763, EC 1.1.1.100). Catalysed by 3-oxoacyl-[acyl-carrier protein] reductase: LBH_0568, LBH_1620.
* (3R)-3-Hydroxyoctadecanoyl-[acyl-carrier protein] <=> (2E)-Octadecenoyl-[acp]. (3R)-3-Hydroxyoctadecanoyl-[acyl-carrier protein] <=> (2E)-Octadecenoyl-[acp] + H2O (R07764, EC 2.3.1.-, 4.2.1.-). Catalysed by 3-hydroxyacyl-[acyl-carrier-protein] dehydratase: LBH_1617, LBH_1625.
* (2E)-Octadecenoyl-[acp] <=> Octadecanoyl-[acyl-carrier protein]. (2E)-Octadecenoyl-[acp] + NADH + H+ <=> Octadecanoyl-[acyl-carrier protein] + NAD+ (R07765, EC 1.3.1.9). Catalysed by enoyl-[acyl-carrier protein] reductase I: LBH_1613.
* CoA <=> Acyl-carrier protein. CoA + Apo-[acyl-carrier protein] <=> Adenosine 3',5'-bisphosphate + Acyl-carrier protein (R01625, EC 2.7.8.7). Catalysed by holo-[acyl-carrier protein] synthase: acpS (LBH_0218).
* Propanoyl-CoA <=> Propanoyl phosphate. Propanoyl-CoA + Orthophosphate <=> Propanoyl phosphate + CoA (R00921, EC 2.3.1.8). Catalysed by phosphate acetyltransferase: eutD.
* L-Glutamate <=> L-Glutamine. L-Glutamine + H2O <=> L-Glutamate + Ammonia (R00256, EC 3.5.1.2, 6.3.5.5). Catalysed by carbamoyl-phosphate synthase large subunit: carB; carbamoyl-phosphate synthase small subunit: LBH_1024, LBH_1213; phosphoribosylformylglycinamidine synthase subunit PurQ / glutaminase: LBH_1281.
* L-Glutamate <=> D-Glutamate (R00260, EC 5.1.1.3). Catalysed by glutamate racemase: LBH_0368.
* Pyridoxine <=> Pyridoxine phosphate. ATP + Pyridoxine <=> ADP + Pyridoxine phosphate (R01909, EC 2.7.1.35). Catalysed by pyridoxine kinase: LBH_0902.
* L-Aspartate <=> D-Aspartate (R00491, EC 5.1.1.13). Catalysed by aspartate racemase: LBH_1564.
* Acetyl phosphate <=> Acetate. Acetyl phosphate + H2O <=> Acetate + Orthophosphate (R00317, EC 3.6.1.7). Catalysed by acylphosphatase: LBH_1324.
* Pyruvate <=> (S)-Lactate. (S)-Lactate + NAD+ <=> Pyruvate + NADH + H+ (R00703, EC 1.1.1.27). Catalysed by L-lactate dehydrogenase: LBH_0222, ldh (LBH_0808), LBH_1318.
* Pyruvate <=> (R)-Lactate. (R)-Lactate + NAD+ <=> Pyruvate + NADH + H+ (R00704, EC 1.1.1.28). Catalysed by D-lactate dehydrogenase: LBH_0050.
* Pyruvate <=> L-Cysteine. L-Cysteine + H2O <=> Hydrogen sulfide + Pyruvate + Ammonia (R00782, EC 4.4.1.13). Catalysed by cysteine-S-conjugate beta-lyase: LBH_0637.
* L-Cystine <=> Thiocysteine. L-Cystine + H2O <=> Pyruvate + Ammonia + Thiocysteine (R02408, EC 4.4.1.13). Catalysed by cysteine-S-conjugate beta-lyase: LBH_0637.
* D-Alanine <=> D-Alanyl-D-alanine. ATP + 2 D-Alanine <=> ADP + Orthophosphate + D-Alanyl-D-alanine (R01150, EC 6.3.2.4). Catalysed by D-alanine-D-alanine ligase: ddl (LBH_0118).
* D-Alanine <=> O-D-Alanyl-poly(ribitol phosphate). ATP + D-Alanine + Poly(ribitol phosphate) <=> AMP + Diphosphate + O-D-Alanyl-poly(ribitol phosphate) (R02718, EC 6.1.1.13). Catalysed by D-alanine--poly(phosphoribitol) ligase subunit 1: LBH_1711; D-alanine--poly(phosphoribitol) ligase subunit 2: LBH_1709.
* L-Cysteine + [Enzyme]-cysteine <=> [Enzyme]-S-sulfanylcysteine. [Enzyme]-cysteine + L-Cysteine <=> [Enzyme]-S-sulfanylcysteine + L-Alanine (R07460, EC 2.8.1.7). Catalysed by cysteine desulfurase: LBH_0675, LBH_0724.
* Phosphoenolpyruvate <=> Pyruvate. Nucleoside triphosphate + Pyruvate <=> NDP + Phosphoenolpyruvate (R02320, EC 2.7.1.40). Catalysed by pyruvate kinase: LBH_0859.
* D-Glutamate <=> D-Glutamine. D-Glutamine + H2O <=> D-Glutamate + Ammonia (R01579, EC 3.5.1.2). Catalysed by phosphoribosylformylglycinamidine synthase subunit PurQ / glutaminase: LBH_1281.
* GTP <=> Guanosine 3'-diphosphate 5'-triphosphate. ATP + GTP <=> AMP + Guanosine 3'-diphosphate 5'-triphosphate (R00429, EC 2.7.6.5). Catalysed by GTP diphosphokinase / guanosine-3',5'-bis(diphosphate) 3'-diphosphatase: LBH_0836; GTP pyrophosphokinase: LBH_0554.
* Guanosine 3',5'-bis(diphosphate) <=> GDP. Guanosine 3',5'-bis(diphosphate) + H2O <=> GDP + Diphosphate (R00336, EC 3.1.7.2). Catalysed by GTP diphosphokinase / guanosine-3',5'-bis(diphosphate) 3'-diphosphatase: LBH_0836.
* GDP <=> GTP. GTP + Pyruvate <=> GDP + Phosphoenolpyruvate (R00430, EC 2.7.1.40). Catalysed by pyruvate kinase: LBH_0859.
* Guanine <=> GMP. GMP + Diphosphate <=> Guanine + 5-Phospho-alpha-D-ribose 1-diphosphate (R01229, EC 2.4.2.22, 2.4.2.8). Catalysed by hypoxanthine phosphoribosyltransferase: LBH_0517, LBH_0956; xanthine phosphoribosyltransferase: LBH_0203.
* Xanthine <=> Xanthosine 5'-phosphate. Xanthosine 5'-phosphate + Diphosphate <=> Xanthine + 5-Phospho-alpha-D-ribose 1-diphosphate (R02142, EC 2.4.2.22, 2.4.2.8). Catalysed by hypoxanthine phosphoribosyltransferase: LBH_0517, LBH_0956; xanthine phosphoribosyltransferase: LBH_0203.
* Xanthosine 5'-phosphate <=> Xanthosine. Xanthosine 5'-phosphate + H2O <=> Xanthosine + Orthophosphate (R02719, EC 3.1.3.5). Catalysed by 5'-nucleotidase: LBH_0947.
* GTP <=> dGTP. dGTP + Thioredoxin disulfide + H2O <=> GTP + Thioredoxin (R02020, EC 1.17.4.2). Catalysed by ribonucleoside-triphosphate reductase (thioredoxin): LBH_0034.
* dGTP <=> dGMP. dGTP + H2O <=> dGMP + Diphosphate (R01855, EC 3.6.1.-). Catalysed by XTP/dITP diphosphohydrolase: LBH_0369.
* Deoxyguanosine <=> dGMP. ATP + Deoxyguanosine <=> ADP + dGMP (R01967, EC 2.7.1.113). Catalysed by deoxyguanosine kinase: LBH_1730.
* Deoxyguanosine <=> dGMP. dGMP + H2O <=> Deoxyguanosine + Orthophosphate (R01968, EC 3.1.3.5). Catalysed by 5'-nucleotidase: LBH_0947.
* GTP <=> dGTP. GTP + Formate <=> dGTP + CO2 + H2O (R11633, EC 1.1.98.6). Catalysed by ribonucleoside-triphosphate reductase (formate): LBH_0139.
* Dihydrofolate <=> Folate. Dihydrofolate + NAD+ <=> Folate + NADH + H+ (R02235, EC 1.5.1.3). Catalysed by dihydrofolate reductase: LBH_0788.
* Folate <=> Tetrahydrofolate. Tetrahydrofolate + 2 NAD+ <=> Folate + 2 NADH + 2 H+ (R00937, EC 1.5.1.3). Catalysed by dihydrofolate reductase: LBH_0788.
* Folinic acid <=> 5,10-Methenyltetrahydrofolate. ATP + Folinic acid + H+ <=> ADP + Orthophosphate + 5,10-Methenyltetrahydrofolate (R02301, EC 6.3.3.2). Catalysed by 5-formyltetrahydrofolate cyclo-ligase: LBH_1310.
* Tetrahydrofolate <=> 10-Formyltetrahydrofolate. L-Methionyl-tRNA + 10-Formyltetrahydrofolate <=> Tetrahydrofolate + N-Formylmethionyl-tRNA (R03940, EC 2.1.2.9). Catalysed by methionyl-tRNA formyltransferase: LBH_1164.
* Folate <=> Tetrahydrofolate. Tetrahydrofolate + 2 NADP+ <=> Folate + 2 NADPH + 2 H+ (R00940, EC 1.5.1.3). Catalysed by dihydrofolate reductase: LBH_0788.
* Dihydrofolate <=> Folate. Dihydrofolate + NADP+ <=> Folate + NADPH + H+ (R02236, EC 1.5.1.3). Catalysed by dihydrofolate reductase: LBH_0788.
* P1,P4-Bis(5'-adenosyl)tetraphosphate <=> ADP. P1,P4-Bis(5'-adenosyl)tetraphosphate + H2O <=> 2 ADP (R00125, EC 3.6.1.41). Catalysed by bis(5'-nucleosyl)-tetraphosphatase (symmetrical): LBH_1332.
* AMP <=> Adenine. AMP + Diphosphate <=> Adenine + 5-Phospho-alpha-D-ribose 1-diphosphate (R00190, EC 2.4.2.7). Catalysed by adenine phosphoribosyltransferase: LBH_1091.
* ATP <=> dATP. dATP + Thioredoxin disulfide + H2O <=> ATP + Thioredoxin (R02014, EC 1.17.4.2). Catalysed by ribonucleoside-triphosphate reductase (thioredoxin): LBH_0034.
* dATP <=> dADP. dATP + Pyruvate <=> dADP + Phosphoenolpyruvate (R01138, EC 2.7.1.40). Catalysed by pyruvate kinase: LBH_0859.
* dADP <=> dAMP. ATP + dAMP <=> ADP + dADP (R01547, EC 2.7.4.3). Catalysed by adenylate kinase: adk.
* dAMP <=> Deoxyadenosine. dAMP + H2O <=> Deoxyadenosine + Orthophosphate (R02088, EC 3.1.3.5). Catalysed by 5'-nucleotidase: LBH_0947.
* Deoxyadenosine <=> Deoxyinosine. Deoxyadenosine + H2O <=> Deoxyinosine + Ammonia (R02556, EC 3.5.4.4). Catalysed by adenosine deaminase: LBH_1480.
* dAMP <=> Deoxyadenosine. ATP + Deoxyadenosine <=> ADP + dAMP (R02089, EC 2.7.1.76). Catalysed by deoxyadenosine kinase: LBH_1729.
* ATP <=> dATP. ATP + Formate <=> dATP + CO2 + H2O (R11634, EC 1.1.98.6). Catalysed by ribonucleoside-triphosphate reductase (formate): LBH_0139.
* L-Methionine <=> L-Methionine S-oxide. L-Methionine + Thioredoxin disulfide + H2O <=> L-Methionine S-oxide + Thioredoxin (R02025, EC 1.8.4.14). Catalysed by L-methionine (R)-S-oxide reductase: LBH_0235.
* Cob(I)yrinate a,c diamide <=> Adenosyl cobyrinate a,c diamide. Cob(I)yrinate a,c diamide + ATP <=> Adenosyl cobyrinate a,c diamide + Triphosphate (R05220, EC 2.5.1.17). Catalysed by cob(I)alamin adenosyltransferase: LBH_0031.
